One subsystem of AGORA2 Clostridium bolteae 90A5, a genome-scale metabolic model of Clostridium bolteae 90A5, version 2.01: 16 reactions and 21 genes.

reaction | equation | compartment | EC | gene rule | PMID
3-deoxy-D-arabino-heptulosonate 7-phosphate synthetase | D-Erythrose 4-phosphate + H2O + Phosphoenolpyruvate => 2-Dehydro-3-deoxy-D-arabino-heptonate 7-phosphate + phosphate | cytosol | 4.1.2.15 | HMPREF1095_RS07460 and HMPREF1095_RS03670 and unknown gene | -
3-dehydroquinate synthase | 2-Dehydro-3-deoxy-D-arabino-heptonate 7-phosphate => 3-Dehydroquinate + phosphate | cytosol | 4.2.3.4 | HMPREF1095_RS09880 or WP_002567720.1 | -
3-dehydroquinate dehydratase, irreversible | 3-Dehydroquinate => 3-Dehydroshikimate + H2O | cytosol | 4.2.1.10 | HMPREF1095_RS12760 | -
shikimate dehydrogenase | 3-Dehydroshikimate + H+ + NADPH <=> NADP+ + Shikimate | cytosol | 1.1.1.25 | HMPREF1095_RS12745 or WP_002567121.1 | -
shikimate kinase | ATP + Shikimate => ADP + H+ + Shikimate 5-phosphate | cytosol | 2.7.1.71 | HMPREF1095_RS17610 or WP_002568178.1 | -
3-phosphoshikimate 1-carboxyvinyltransferase | Phosphoenolpyruvate + Shikimate 5-phosphate <=> 5-O-(1-Carboxyvinyl)-3-phosphoshikimate + phosphate | cytosol | 2.5.1.19 | HMPREF1095_RS07450 | -
chorismate synthase | 5-O-(1-Carboxyvinyl)-3-phosphoshikimate => chorismate + phosphate | cytosol | 4.2.3.5 | HMPREF1095_RS20265 or WP_002568999.1 | -
3,4-Dihydroxy-L-phenylalanine:2-oxoglutarate aminotransferase | 2 L-dopa + 2 2-Oxoglutarate <=> 2 3-(4-hydroxyphenyl)pyruvate + 2 L-glutamate + O2 | cytosol | - | WP_002568086.1 | -
Phenylalanine Transaminase | 2-Oxoglutarate + L-phenylalanine <=> L-glutamate + keto-phenylpyruvate | cytosol | 2.6.1.1, 2.6.1.42, 2.6.1.5, 2.6.1.57, 2.6.1.58, 2.6.1.9 | HMPREF1095_RS12575 or (unknown gene and HMPREF1095_RS12570) | -
Phenylpyruvate:Oxygen Oxidoreductase (Hydroxylating, Decarboxylating) | O2 + keto-phenylpyruvate => 2-Hydroxyphenylacetate + CO2 | cytosol | 1.13.11.27 | WP_002565499.1 or WP_002565499.1 | -
2-hydroxy-6-ketonona-2,4-dienedioic acid hydrolase | H2O + 2-Hydroxy-6-oxonona-2,4-diene-1,9-dioate => H+ + 2-Oxopent-4-enoate + Succinate | cytosol | 3.7.1.- | HMPREF1095_RS11950 | -
2-hydroxy-6-ketononotrienedioate hydrolase | H2O + 2-hydroxy-6-ketononatrienedioate => Fumarate + H+ + 2-Oxopent-4-enoate | cytosol | 3.7.1.14 | HMPREF1095_RS11950 | -
4-hydroxy-2-oxopentanoate aldolase | 4-Hydroxy-2-oxopentanoate => Acetaldehyde + Pyruvate | cytosol | 4.1.3.39 | HMPREF1095_RS11620 or HMPREF1095_RS11620 | -
L-arogenate:2-oxoglutarate aminotransferase | L-Arogenate + Oxaloacetate <=> L-aspartate + Prephenate | cytosol | 2.6.1.57 | HMPREF1095_RS12575 | -
prephenate dehydratase | H+ + Prephenate => CO2 + H2O + keto-phenylpyruvate | cytosol | 4.2.1.51 | HMPREF1095_RS19765 or WP_002568917.1 | -
Phenylacetaldehyde:NAD+ Oxidoreductase Phenylalanine Metabolism Styrene Degradation | H2O + NAD+ + phenylacetaldehyde => 2 H+ + NADH + phenylacetate | cytosol | 1.2.1.5 | WP_002569711.1 | -

Subsystem: Phenylalanine metabolism